Path2Models BMID000000140642: Chlorocyclohexane and chlorobenzene degradation
Organism: Rothia dentocariosa (strain ATCC 17931 / CDC X599 / XDIA)
6 reactions and 2 genes.
The model assigns no subsystems; reactions are grouped by the KEGG pathway of their KEGG reaction, so a group may be only a fragment of its pathway. Arrows are two-way because the pipeline did not curate directions.

1. 2-Chloro-2,5-dihydro-5-oxofuran-2-acetate lyase (decyclizing) (MNXR6760_i), EC 5.5.1.7
   H(+) + 3-chloro-cis,cis-muconate(2-) ⇌ (2-chloro-5-oxo-2,5-dihydro-2-furyl)acetate  (intracellular)
   Genes: MetaCyc_GHPW_2086_MONOMER

2. Pentachlorophenol,NADPH:oxygen oxidoreductase (hydroxylating, dechloronating) (MNXR56762_i), EC 1.14.13.50
   H2O + Cl(-) + 2 NADP(+) + Tetrachlorohydroquinone ⇌ H(+) + pentachlorophenolate + dioxygen + 2 NADPH  (intracellular)
   Genes: MetaCyc_GHPW_867_MONOMER

3. R05408 (MNXR16077_i), EC 1.13.11.-
   H2O + 2,6-dichloro-p-hydroquinone + dioxygen ⇌ 2 H(+) + 2-chloromaleylacetate + Cl(-)  (intracellular)

4. R05355 (MNXR13296_i), EC 1.3.1.32
   Cl(-) + maleylacetate + NAD(+) ⇌ NADH(2-) + 2-chloromaleylacetate  (intracellular)

5. R05403 (MNXR16072_i), EC 2.5.1.-
   H(+) + glutathione disulfide(2-) + 2,6-dichloro-p-hydroquinone + Cl(-) ⇌ 2,3,6-trichlorohydroquinone + 2 glutathione  (intracellular)

6. R05402 (MNXR41877_i), EC 2.5.1.-
   H(+) + glutathione disulfide(2-) + Cl(-) + 2,3,6-trichlorohydroquinone ⇌ 2 glutathione + Tetrachlorohydroquinone  (intracellular)

Genes: MetaCyc_GHPW_867_MONOMER, MetaCyc_GHPW_2086_MONOMER